# Peptidoglycan biosynthesis - Rhizobium leguminosarum bv. trifolii WSM2304
KEGG pathway rlt00550
Organism: Rhizobium leguminosarum bv. trifolii WSM2304 (Prokaryotes > Bacteria > Alphaproteobacteria > Rhizobium)
The steps and any description are KEGG's general ones. This genome's genes are matched to them by orthology.
Only part of this genome's gene assignments is listed here.
Class: Metabolism > Glycan biosynthesis and metabolism

[Reactions]
- UDP-N-acetyl-alpha-D-glucosamine => UDP-N-acetyl-3-(1-carboxyvinyl)-D-glucosamine. Phosphoenolpyruvate + UDP-N-acetyl-alpha-D-glucosamine <=> UDP-N-acetyl-3-(1-carboxyvinyl)-D-glucosamine + Orthophosphate (R00660, EC 2.5.1.7). Catalysed by UDP-N-acetylglucosamine 1-carboxyvinyltransferase: Rleg2_0237.
- UDP-N-acetyl-3-(1-carboxyvinyl)-D-glucosamine => UDP-N-acetylmuramate. UDP-N-acetylmuramate + NAD+ <=> UDP-N-acetyl-3-(1-carboxyvinyl)-D-glucosamine + NADH + H+ (R03191, EC 1.3.1.98). Catalysed by UDP-N-acetylmuramate dehydrogenase: Rleg2_2592.
- UDP-N-acetylmuramate => UDP-N-acetylmuramoyl-L-alanine. ATP + UDP-N-acetylmuramate + L-Alanine <=> ADP + Orthophosphate + UDP-N-acetylmuramoyl-L-alanine (R03193, EC 6.3.2.8). Catalysed by UDP-N-acetylmuramate--alanine ligase: Rleg2_2593.
- UDP-N-acetylmuramoyl-L-alanine => UDP-N-acetylmuramoyl-L-alanyl-D-glutamate. ATP + UDP-N-acetylmuramoyl-L-alanine + D-Glutamate <=> ADP + Orthophosphate + UDP-N-acetylmuramoyl-L-alanyl-D-glutamate (R02783, EC 6.3.2.9). Catalysed by UDP-N-acetylmuramoylalanine--D-glutamate ligase: Rleg2_2596.
- UDP-N-acetylmuramoyl-L-alanyl-gamma-D-glutamyl-L-lysine + D-Alanyl-D-alanine => UDPMurNAc(oyl-L-Ala-D-gamma-Glu-L-Lys-D-Ala-D-Ala). ATP + UDP-N-acetylmuramoyl-L-alanyl-gamma-D-glutamyl-L-lysine + D-Alanyl-D-alanine <=> ADP + Orthophosphate + UDPMurNAc(oyl-L-Ala-D-gamma-Glu-L-Lys-D-Ala-D-Ala) (R04573, EC 6.3.2.10). Catalysed by UDP-N-acetylmuramoyl-tripeptide--D-alanyl-D-alanine ligase: Rleg2_2598.
- UDPMurNAc(oyl-L-Ala-D-gamma-Glu-L-Lys-D-Ala-D-Ala) + di-trans,poly-cis-Undecaprenyl phosphate => MurAc(oyl-L-Ala-D-gamma-Glu-L-Lys-D-Ala-D-Ala)-diphospho-undecaprenol. UDPMurNAc(oyl-L-Ala-D-gamma-Glu-L-Lys-D-Ala-D-Ala) + di-trans,poly-cis-Undecaprenyl phosphate <=> UMP + MurAc(oyl-L-Ala-D-gamma-Glu-L-Lys-D-Ala-D-Ala)-diphospho-undecaprenol (R05629, EC 2.7.8.13). Catalysed by phospho-N-acetylmuramoyl-pentapeptide-transferase: Rleg2_2597.
- MurAc(oyl-L-Ala-D-gamma-Glu-L-Lys-D-Ala-D-Ala)-diphospho-undecaprenol => Undecaprenyl-diphospho-N-acetylmuramoyl-(N-acetylglucosamine)-L-alanyl-gamma-D-glutamyl-L-lysyl-D-alanyl-D-alanine. MurAc(oyl-L-Ala-D-gamma-Glu-L-Lys-D-Ala-D-Ala)-diphospho-undecaprenol + UDP-N-acetyl-alpha-D-glucosamine <=> Undecaprenyl-diphospho-N-acetylmuramoyl-(N-acetylglucosamine)-L-alanyl-gamma-D-glutamyl-L-lysyl-D-alanyl-D-alanine + UDP (R05662, EC 2.4.1.227). Catalysed by UDP-N-acetylglucosamine--N-acetylmuramyl-(pentapeptide) pyrophosphoryl-undecaprenol N-acetylglucosamine transferase: Rleg2_2594.
- UDP-N-acetylmuramoyl-L-alanyl-D-glutamate => UDP-N-acetylmuramoyl-L-alanyl-gamma-D-glutamyl-meso-2,6-diaminopimelate. ATP + UDP-N-acetylmuramoyl-L-alanyl-D-glutamate + meso-2,6-Diaminoheptanedioate <=> ADP + Orthophosphate + UDP-N-acetylmuramoyl-L-alanyl-gamma-D-glutamyl-meso-2,6-diaminopimelate (R02788, EC 6.3.2.13). Catalysed by UDP-N-acetylmuramoyl-L-alanyl-D-glutamate--2,6-diaminopimelate ligase: Rleg2_2599.
- UDP-N-acetylmuramoyl-L-alanyl-gamma-D-glutamyl-meso-2,6-diaminopimelate + D-Alanyl-D-alanine => UDP-N-acetylmuramoyl-L-alanyl-D-glutamyl-6-carboxy-L-lysyl-D-alanyl-D-alanine. ATP + UDP-N-acetylmuramoyl-L-alanyl-gamma-D-glutamyl-meso-2,6-diaminopimelate + D-Alanyl-D-alanine <=> ADP + Orthophosphate + UDP-N-acetylmuramoyl-L-alanyl-D-glutamyl-6-carboxy-L-lysyl-D-alanyl-D-alanine (R04617, EC 6.3.2.10). Catalysed by UDP-N-acetylmuramoyl-tripeptide--D-alanyl-D-alanine ligase: Rleg2_2598.
- UDP-N-acetylmuramoyl-L-alanyl-D-glutamyl-6-carboxy-L-lysyl-D-alanyl-D-alanine + di-trans,poly-cis-Undecaprenyl phosphate => Undecaprenyl-diphospho-N-acetylmuramoyl-L-alanyl-D-glutamyl-meso-2,6-diaminopimeloyl-D-alanyl-D-alanine. UDP-N-acetylmuramoyl-L-alanyl-D-glutamyl-6-carboxy-L-lysyl-D-alanyl-D-alanine + di-trans,poly-cis-Undecaprenyl phosphate <=> UMP + Undecaprenyl-diphospho-N-acetylmuramoyl-L-alanyl-D-glutamyl-meso-2,6-diaminopimeloyl-D-alanyl-D-alanine (R05630, EC 2.7.8.13). Catalysed by phospho-N-acetylmuramoyl-pentapeptide-transferase: Rleg2_2597.
- Undecaprenyl-diphospho-N-acetylmuramoyl-L-alanyl-D-glutamyl-meso-2,6-diaminopimeloyl-D-alanyl-D-alanine => Undecaprenyl-diphospho-N-acetylmuramoyl-(N-acetylglucosamine)-L-alanyl-D-glutamyl-meso-2,6-diaminopimeloyl-D-alanyl-D-alanine. Undecaprenyl-diphospho-N-acetylmuramoyl-L-alanyl-D-glutamyl-meso-2,6-diaminopimeloyl-D-alanyl-D-alanine + UDP-N-acetyl-alpha-D-glucosamine <=> Undecaprenyl-diphospho-N-acetylmuramoyl-(N-acetylglucosamine)-L-alanyl-D-glutamyl-meso-2,6-diaminopimeloyl-D-alanyl-D-alanine + UDP (R05032, EC 2.4.1.227). Catalysed by UDP-N-acetylglucosamine--N-acetylmuramyl-(pentapeptide) pyrophosphoryl-undecaprenol N-acetylglucosamine transferase: Rleg2_2594.
- UDP-N-acetyl-3-(1-carboxyvinyl)-D-glucosamine => UDP-N-acetylmuramate. UDP-N-acetylmuramate + NADP+ <=> UDP-N-acetyl-3-(1-carboxyvinyl)-D-glucosamine + NADPH + H+ (R03192, EC 1.3.1.98). Catalysed by UDP-N-acetylmuramate dehydrogenase: Rleg2_2592.
- D-Alanine <=> D-Alanyl-D-alanine. ATP + 2 D-Alanine <=> ADP + Orthophosphate + D-Alanyl-D-alanine (R01150, EC 6.3.2.4). Catalysed by D-alanine-D-alanine ligase: Rleg2_2101, Rleg2_2589.
- trans,trans-Farnesyl diphosphate => di-trans,poly-cis-Undecaprenyl diphosphate. trans,trans-Farnesyl diphosphate + 8 Isopentenyl diphosphate <=> di-trans,poly-cis-Undecaprenyl diphosphate + 8 Diphosphate (R06447, EC 2.5.1.31). Catalysed by undecaprenyl diphosphate synthase: Rleg2_1587.
- di-trans,poly-cis-Undecaprenyl diphosphate => di-trans,poly-cis-Undecaprenyl phosphate. di-trans,poly-cis-Undecaprenyl diphosphate + H2O <=> di-trans,poly-cis-Undecaprenyl phosphate + Orthophosphate (R05627, EC 3.6.1.27). Catalysed by undecaprenyl-diphosphatase: Rleg2_4321; undecaprenyl-diphosphatase: Rleg2_1173, Rleg2_5915.

[Other genes on the map]
- Rleg2_2600: Peptidoglycan glycosyltransferase [K03587; EC 3.4.16.4]
- Rleg2_2595: cell division protein FtsW [K03588; EC 2.4.99.28]
- Rleg2_3828: monofunctional biosynthetic peptidoglycan transglycosylase [K03814; EC 2.4.99.28]
- Rleg2_0767: penicillin-binding protein, 1A family [K05366; EC 2.4.99.28, 3.4.16.4]
- Rleg2_0894: penicillin-binding protein, 1A family [K05366; EC 2.4.99.28, 3.4.16.4]
- Rleg2_1304: penicillin-binding protein, 1A family [K05366; EC 2.4.99.28, 3.4.16.4]
- Rleg2_4097: penicillin-binding protein, 1A family [K05366; EC 2.4.99.28, 3.4.16.4]
- Rleg2_6006: penicillin-binding protein 1C [K05367; EC 2.4.99.28]
- Rleg2_0596: Serine-type D-Ala-D-Ala carboxypeptidase [K07258; EC 3.4.16.4]
- Rleg2_1806: Serine-type D-Ala-D-Ala carboxypeptidase [K07258; EC 3.4.16.4]
- Rleg2_1979: Serine-type D-Ala-D-Ala carboxypeptidase [K07258; EC 3.4.16.4]
